Vitamin A metabolism in Streptococcus agalactiae CCUG 37430
Subsystem of AGORA2 Streptococcus agalactiae CCUG 37430, a genome-scale metabolic model of Streptococcus agalactiae CCUG 37430, version 2.01. It holds 4 reactions and 7 genes.

1. Retinol Dehydrogenase (All-Trans) (RDH1), EC 1.1.1.1, 1.1.1.105
   NAD+ + All-trans-Retinol ⇌ H+ + NADH + All-trans-Retinal  (cytosol)
   Genes: SAG0058_RS120630 or QOR44_RS07990 or SAG0058_RS118755 or SAG0058_RS118760
   Rhea 21287; KEGG R02124; MetaNetX MNXR103439

2. Retinol Isomerase (11-Cis) (RETI1), EC 5.2.1.7
   All-trans-Retinol ⇌ 11-cis-retinol  (cytosol)
   Genes: tpiA
   MetaNetX MNXR104002

3. Long-Chain-Alcohol O-Fatty-Acyltransferase (HMR_6671), EC 2.3.1.75, 2.3.1.76, 2.3.1.135
   Palmitoyl-CoA (n-C16:0CoA) + 11-cis-retinol ⇌ 11-Cis-Retinyl-Palmitate + CoA  (cytosol)
   Genes: SAG0058_RS111425 or WP_032455382.1
   KEGG R08381

4. Acyl-CoA:retinol O-acyltransferase (RTNLAT)
   Acyl coenzyme A + All-trans-Retinol ⇌ Retinyl Ester + CoA + H+  (cytosol)
   Genes: SAG0058_RS111425 or WP_032455382.1

Genes: SAG0058_RS111425, WP_032455382.1, SAG0058_RS120630, QOR44_RS07990, SAG0058_RS118755, SAG0058_RS118760, tpiA